One subsystem of 520.1019 (emmamglass/ProbioticsAndWomensHealth), a genome-scale metabolic model of Bordetella pertussis: 20 reactions and 14 genes.
The model file names no subsystems; reactions are grouped by the subsystem or pathway that their identifiers have in BiGG, VMH, KEGG or MetaCyc, so a group may be only a fragment of its pathway.
Gene identifiers with a prefix, such as ccup:BKK81_23820, appear to be sequence matches in KEGG and can belong to other species.

reaction | equation | compartment | EC | gene rule | PMID
glutathione-S-transferase | 2,3-Epoxyaflatoxin B1 + GSH <-> Aflatoxin B1exo-8,9-epoxide-GSH | cytosol | 2.5.1.18 | ccup:BKK81_23820 or sjp:SJA_C1-19860 or bpe:BP0519 or cthe:Chro_0852 or xhy:FZ025_16780 or bpe:BP1664 or bbm:BN115_1345 or bpe:BP2891 or bpe:BP3659 or bpe:BP0075 | -
1,1-Dichloroethylene-Epoxide:Glutathione S-(Chloroepoxyethyl)Transferase [2-(S-Glutathionyl)Acetyl-Chloride-Forming] | 2,2-Dichlorooxirane + GSH <-> 2-(S-Glutathionyl)acetyl chloride + Cl- + H+ | cytosol | 2.5.1.18 | ccup:BKK81_23820 or sjp:SJA_C1-19860 or bpe:BP0519 or cthe:Chro_0852 or xhy:FZ025_16780 or bpe:BP1664 or bbm:BN115_1345 or bpe:BP2891 or bpe:BP3659 or bpe:BP0075 | -
Trichloroethene:Glutathione S-(1,2-Dichlorovinyl)Transferase | TCE + GSH <-> DCVG + H+ + Cl- | cytosol | 2.5.1.18 | ccup:BKK81_23820 or sjp:SJA_C1-19860 or bpe:BP0519 or cthe:Chro_0852 or xhy:FZ025_16780 or bpe:BP1664 or bbm:BN115_1345 or bpe:BP2891 or bpe:BP3659 or bpe:BP0075 | -
2-(S-Glutathionyl)Acetyl-Chloride:Glutathione 2-(S-Glutathionyl)Acetyltransferase | GSH + 2-(S-Glutathionyl)acetyl chloride <-> 2-(S-Glutathionyl)acetyl glutathione + H+ + Cl- | cytosol | 2.5.1.18 | ccup:BKK81_23820 or sjp:SJA_C1-19860 or bpe:BP0519 or cthe:Chro_0852 or xhy:FZ025_16780 or bpe:BP1664 or bbm:BN115_1345 or bpe:BP2891 or bpe:BP3659 or bpe:BP0075 | -
Chloroacetyl-Chloride:Glutathione S-Chloroacetyltransferase | Chloroacetyl chloride + GSH <-> S-(2-Chloroacetyl)glutathione + H+ + Cl- | cytosol | 2.5.1.18 | ccup:BKK81_23820 or sjp:SJA_C1-19860 or bpe:BP0519 or cthe:Chro_0852 or xhy:FZ025_16780 or bpe:BP1664 or bbm:BN115_1345 or bpe:BP2891 or bpe:BP3659 or bpe:BP0075 | -
1-Nitro-5-Hydroxy-6-Glutathionyl-5,6-Dihydronaphthalene Glutathione-Lyase (Epoxide-Forming) | 1-Nitronaphthalene-5,6-oxide + GSH <-> 1-Nitro-5-hydroxy-6-glutathionyl-5,6-dihydronaphthalene | cytosol | 2.5.1.18 | ccup:BKK81_23820 or sjp:SJA_C1-19860 or bpe:BP0519 or cthe:Chro_0852 or xhy:FZ025_16780 or bpe:BP1664 or bbm:BN115_1345 or bpe:BP2891 or bpe:BP3659 or bpe:BP0075 | -
1-Nitro-7-Hydroxy-8-Glutathionyl-7,8-Dihydronaphthalene Glutathione-Lyase (Epoxide-Forming) | 1-Nitronaphthalene-7,8-oxide + GSH <-> 1-Nitro-7-hydroxy-8-glutathionyl-7,8-dihydronaphthalene | cytosol | 2.5.1.18 | ccup:BKK81_23820 or sjp:SJA_C1-19860 or bpe:BP0519 or cthe:Chro_0852 or xhy:FZ025_16780 or bpe:BP1664 or bbm:BN115_1345 or bpe:BP2891 or bpe:BP3659 or bpe:BP0075 | -
2,3-Dihydro-2-S-Glutathionyl-3-Hydroxy Bromobenzene Glutathione-Lyase (Epoxide-Forming) | Bromobenzene-2,3-oxide + GSH <-> 2,3-Dihydro-2-S-glutathionyl-3-hydroxy bromobenzene | cytosol | 2.5.1.18 | ccup:BKK81_23820 or sjp:SJA_C1-19860 or bpe:BP0519 or cthe:Chro_0852 or xhy:FZ025_16780 or bpe:BP1664 or bbm:BN115_1345 or bpe:BP2891 or bpe:BP3659 or bpe:BP0075 | -
7,8-dihydro-7-hydroxy-8-S-glutathionyl-benzo[a]pyrene hydrolase | Benzo[a]pyrene-cis-7,8-dihydrodiol + GSH <-> 7,8-Dihydro-7-hydroxy-8-S-glutathionyl-benzo[a]pyrene + H2O | cytosol | 2.5.1.18 | ccup:BKK81_23820 or sjp:SJA_C1-19860 or bpe:BP0519 or cthe:Chro_0852 or xhy:FZ025_16780 or bpe:BP1664 or bbm:BN115_1345 or bpe:BP2891 or bpe:BP3659 or bpe:BP0075 | -
(1S)-Hydroxy-(2S)-Glutathionyl-1,2-Dihydronaphthalene Glutathione-Lyase (Epoxide-Forming) | (1S,2R)-Naphthalene epoxide + GSH <-> (1S)-Hydroxy-(2S)-glutathionyl-1,2-dihydronaphthalene | cytosol | 2.5.1.18 | ccup:BKK81_23820 or sjp:SJA_C1-19860 or bpe:BP0519 or cthe:Chro_0852 or xhy:FZ025_16780 or bpe:BP1664 or bbm:BN115_1345 or bpe:BP2891 or bpe:BP3659 or bpe:BP0075 | -
S-(2,2-Dichloro-1-Hydroxy)Ethyl-Glutathione 2,2-Dichloroacetaldehyde-Lyase (Glutathione-Forming) | 2,2-Dichloroacetaldehyde + GSH <-> S-(2,2-Dichloro-1-hydroxy)ethyl glutathione | cytosol | 2.5.1.18 | ccup:BKK81_23820 or sjp:SJA_C1-19860 or bpe:BP0519 or cthe:Chro_0852 or xhy:FZ025_16780 or bpe:BP1664 or bbm:BN115_1345 or bpe:BP2891 or bpe:BP3659 or bpe:BP0075 | -
4,5-Dihydro-4-Hydroxy-5-S-Glutathionyl-Benzo[A]Pyrene Glutathione-Lyase (Epoxide-Forming) | Benzo[a]pyrene-4,5-oxide + GSH <-> 4,5-Dihydro-4-hydroxy-5-S-glutathionyl-benzo[a]pyrene | cytosol | 2.5.1.18 | ccup:BKK81_23820 or sjp:SJA_C1-19860 or bpe:BP0519 or cthe:Chro_0852 or xhy:FZ025_16780 or bpe:BP1664 or bbm:BN115_1345 or bpe:BP2891 or bpe:BP3659 or bpe:BP0075 | -
2-Bromoacetaldehyde:Glutathione S-(Formylmethyl)Transferase | 2-Bromoacetaldehyde + GSH <-> HBr + S-(Formylmethyl)glutathione + H+ | cytosol | 2.5.1.18 | ccup:BKK81_23820 or sjp:SJA_C1-19860 or bpe:BP0519 or cthe:Chro_0852 or xhy:FZ025_16780 or bpe:BP1664 or bbm:BN115_1345 or bpe:BP2891 or bpe:BP3659 or bpe:BP0075 | -
1,2-Dibromoethane:Glutathione Ethylenetransferase | 1,2-Dibromoethane + GSH <-> Glutathione episulfonium ion + H+ + 2 HBr | cytosol | 2.5.1.18 | ccup:BKK81_23820 or sjp:SJA_C1-19860 or bpe:BP0519 or cthe:Chro_0852 or xhy:FZ025_16780 or bpe:BP1664 or bbm:BN115_1345 or bpe:BP2891 or bpe:BP3659 or bpe:BP0075 | -
(1R)-Glutathionyl-(2R)-Hydroxy-1,2-Dihydronaphthalene Glutathione-Lyase (Epoxide-Forming) | GSH + (1S,2R)-Naphthalene epoxide <-> (1R)-Glutathionyl-(2R)-hydroxy-1,2-dihydronaphthalene | cytosol | 2.5.1.18 | ccup:BKK81_23820 or sjp:SJA_C1-19860 or bpe:BP0519 or cthe:Chro_0852 or xhy:FZ025_16780 or bpe:BP1664 or bbm:BN115_1345 or bpe:BP2891 or bpe:BP3659 or bpe:BP0075 | -
3,4-Dihydro-3-Hydroxy-4-S-Glutathionyl Bromobenzene Glutathione-Lyase (Epoxide-Forming) | Bromobenzene-3,4-oxide + GSH <-> 3,4-Dihydro-3-hydroxy-4-S-glutathionyl bromobenzene | cytosol | 2.5.1.18 | ccup:BKK81_23820 or sjp:SJA_C1-19860 or bpe:BP0519 or cthe:Chro_0852 or xhy:FZ025_16780 or bpe:BP1664 or bbm:BN115_1345 or bpe:BP2891 or bpe:BP3659 or bpe:BP0075 | -
1-Nitro-5-Glutathionyl-6-Hydroxy-5,6-Dihydronaphthalene Glutathione-Lyase (Epoxide-Forming) | GSH + 1-Nitronaphthalene-5,6-oxide <-> 1-Nitro-5-glutathionyl-6-hydroxy-5,6-dihydronaphthalene | cytosol | 2.5.1.18 | ccup:BKK81_23820 or sjp:SJA_C1-19860 or bpe:BP0519 or cthe:Chro_0852 or xhy:FZ025_16780 or bpe:BP1664 or bbm:BN115_1345 or bpe:BP2891 or bpe:BP3659 or bpe:BP0075 | -
(1R)-Hydroxy-(2R)-Glutathionyl-1,2-Dihydronaphthalene Glutathione-Lyase (Epoxide-Forming) | (1R,2S)-Naphthalene epoxide + GSH <-> (1R)-Hydroxy-(2R)-glutathionyl-1,2-dihydronaphthalene | cytosol | 2.5.1.18 | ccup:BKK81_23820 or sjp:SJA_C1-19860 or bpe:BP0519 or cthe:Chro_0852 or xhy:FZ025_16780 or bpe:BP1664 or bbm:BN115_1345 or bpe:BP2891 or bpe:BP3659 or bpe:BP0075 | -
1-Nitro-7-Glutathionyl-8-Hydroxy-7,8-Dihydronaphthalene Glutathione-Lyase (Epoxide-Forming) | GSH + 1-Nitronaphthalene-7,8-oxide <-> 1-Nitro-7-glutathionyl-8-hydroxy-7,8-dihydronaphthalene | cytosol | 2.5.1.18 | ccup:BKK81_23820 or sjp:SJA_C1-19860 or bpe:BP0519 or cthe:Chro_0852 or xhy:FZ025_16780 or bpe:BP1664 or bbm:BN115_1345 or bpe:BP2891 or bpe:BP3659 or bpe:BP0075 | -
Trichloroethanol:NAD+ oxidoreductase | Chloral hydrate + NADH + H+ <-> Trichloroethanol + H2O + NAD | cytosol | 1.1.1.1 | bpe:BP3751 or bpe:BP2601 or bpe:BP0777 or bpt:Bpet3517 | -

Genes: ccup:BKK81_23820, sjp:SJA_C1-19860, bpe:BP0519, cthe:Chro_0852, xhy:FZ025_16780, bpe:BP1664, bbm:BN115_1345, bpe:BP2891, bpe:BP3659, bpe:BP0075, bpe:BP3751, bpe:BP2601, bpe:BP0777, bpt:Bpet3517

Subsystem: Metabolism of xenobiotics by cytochrome P450